525381.4 (emmamglass/Bacterial_Pathogens_GENRE_Database): Inositol phosphate metabolism
Organism: Streptococcus pneumoniae TCH8431/19A
6 reactions and 3 genes.
The model file names no subsystems; reactions are grouped by the subsystem or pathway that their identifiers have in BiGG, VMH, KEGG or MetaCyc, so a group may be only a fragment of its pathway.
Identifiers like snt:SPT_0871 are KEGG genes, often of other species, which seem to stand in for this genome's matching genes.

- Inositol 4-phosphate + H2O => Phosphate + L-Inositol in the cytosol. 1D-myo-Inositol 4-phosphate phosphohydrolase (EC 3.1.3.25), encoded by snt:SPT_0871.
- L-Inositol + CDP-diacylglycerol <=> 1-Phosphatidyl-myo-inositol + CMP + H+ in the cytosol. CDPdiacylglycerol:myo-inositol 3-phosphatidyltransferase (EC 2.7.8.11), no gene assigned.
- H2O + 1-Phosphatidyl-myo-inositol <=> H+ + Inositol 1-phosphate + 1,2-Diacyl-sn-glycerol in the cytosol. 1-Phosphatidyl-D-myo-inositol inositolphosphohydrolase (EC 3.1.4.3, 4.6.1.13), no gene assigned.
- Inositol 1-phosphate + H2O => L-Inositol + Phosphate in the cytosol. 1D-myo-Inositol 1-phosphate phosphohydrolase (EC 3.1.3.25), encoded by snt:SPT_0871.
- scyllo-Inositol + NADP <=> 2-Inosose + NADPH + H+ in the cytosol. scyllo-inositol:NADP+ oxidoreductase (EC 1.1.1.-, 1.1.1.371), encoded by liv:LIV_1702.
- (+)-chiro-inositol + NAD <=> (2R,3R,4S,5S,6R)-2,3,4,5,6-pentahydroxycyclohexanone + NADH + H+ in the cytosol. D-Chiro-Inositol:Nad+ Oxidoreductase (EC 1.1.1.18, 1.1.1.369), encoded by arf:AR1Y2_2785.

Genes: snt:SPT_0871, liv:LIV_1702, arf:AR1Y2_2785